Pathway: Base excision repair - Dolichospermum sp. DL01
KEGG pathway doc03410
Organism: Dolichospermum sp. DL01 (Prokaryotes > Bacteria > Cyanobacteriota > Dolichospermum)
Projected from a reference pathway through KEGG orthologs, so not all of it need apply to this organism.
Only part of this genome's gene assignments is listed here.
Class: Genetic Information Processing > Replication and repair

Genes:
* xth (HEQ26_09335): exodeoxyribonuclease III [K01142; EC 3.1.11.2]
* ligA (HEQ26_20180): DNA ligase (NAD+) [K01972; EC 6.5.1.2]
* polA (HEQ26_14255): DNA polymerase I [K02335; EC 2.7.7.7]
* recJ (HEQ26_06615): single-stranded-DNA-specific exonuclease [K07462; EC 3.1.-.-]
* recJ (HEQ26_15175): single-stranded-DNA-specific exonuclease [K07462; EC 3.1.-.-]
* nth (HEQ26_00970): endonuclease III [K10773; EC 3.2.2.-, 4.2.99.18]
